One subsystem of AGORA 1.03 Lactobacillus paracasei subsp. paracasei ATCC 25302, a genome-scale metabolic model of Lactobacillus paracasei subsp. paracasei ATCC 25302: 91 reactions and 7 genes.

reaction | equation | compartment | EC | gene rule | PMID
3-oxoacyl-[acyl-carrier-protein] synthase (n-C10:0) | proton + Malonyl-[acyl-carrier protein] + Octanoyl-ACP (n-C8:0ACP) => 3-Oxodecanoyl-[acyl-carrier protein] + acyl carrier protein + carbon dioxide | cytosol | 2.3.1.86 | 525337.3.peg.1321 and 525337.3.peg.1326 | -
3-oxoacyl-[acyl-carrier-protein] reductase (n-C10:0) | 3-Oxodecanoyl-[acyl-carrier protein] + proton + Nicotinamide adenine dinucleotide phosphate - reduced <=> (R)-3-Hydroxydecanoyl-[acyl-carrier protein] + Nicotinamide adenine dinucleotide phosphate | cytosol | 1.1.1.100, 2.3.1.-, 2.3.1.85 | 525337.3.peg.1325 or 525337.3.peg.1374 | -
3-hydroxyacyl-[acyl-carrier-protein] dehydratase (n-C10:0) | (R)-3-Hydroxydecanoyl-[acyl-carrier protein] => Water + trans-Dec-2-enoyl-[acyl-carrier protein] | cytosol | 2.3.1.-, 2.3.1.85, 2.3.1.86 | 525337.3.peg.1319 or 525337.3.peg.1328 | -
acyl-[acyl-carrier-protein] synthetase  (n-C12:0) | acyl carrier protein + ATP + laurate => AMP + Dodecanoyl-ACP (n-C12:0ACP) + Diphosphate | cytosol | 6.2.1. | - | -
3-oxoacyl-[acyl-carrier-protein] synthase (n-C14:0) | Dodecanoyl-ACP (n-C12:0ACP) + proton + Malonyl-[acyl-carrier protein] => 3-Oxotetradecanoyl-[acyl-carrier protein] + acyl carrier protein + carbon dioxide | cytosol | 2.3.1.86 | 525337.3.peg.1321 and 525337.3.peg.1326 | -
3-oxoacyl-[acyl-carrier-protein] reductase (n-C14:0) | 3-Oxotetradecanoyl-[acyl-carrier protein] + proton + Nicotinamide adenine dinucleotide phosphate - reduced <=> (R)-3-Hydroxytetradecanoyl-[acyl-carrier protein] + Nicotinamide adenine dinucleotide phosphate | cytosol | 1.1.1.100, 2.3.1.-, 2.3.1.85 | 525337.3.peg.1325 or 525337.3.peg.1374 | -
3-hydroxyacyl-[acyl-carrier-protein] dehydratase (n-C14:0) | (R)-3-Hydroxytetradecanoyl-[acyl-carrier protein] => Water + trans-Tetradec-2-enoyl-[acyl-carrier protein] | cytosol | 2.3.1.-, 2.3.1.85, 2.3.1.86 | 525337.3.peg.1319 or 525337.3.peg.1328 | -
10-methyl-undecanoyl-ACPmalonyl-[acyl-carrier-protein] C-acyltransferase (decarboxylating) | 10-methyl-undecanoyl-ACP + proton + Malonyl-[acyl-carrier protein] => 12-methyl-3-oxo-tridecanoyl-ACP + acyl carrier protein + carbon dioxide | cytosol | - | 525337.3.peg.1321 and 525337.3.peg.1326 | -
12-methyl-3-oxo-tridecanoyl-ACPNADP+ oxidoreductase | 12-methyl-3-oxo-tridecanoyl-ACP + proton + Nicotinamide adenine dinucleotide phosphate - reduced <=> 12-methyl-3-hydroxy-tridecanoyl-ACP + Nicotinamide adenine dinucleotide phosphate | cytosol | - | 525337.3.peg.1325 or 525337.3.peg.1374 | -
12-methyl-3-hydroxy-tridecanoyl-ACP hydro-lyase | 12-methyl-3-hydroxy-tridecanoyl-ACP => 12-methyl-trans-tridec-2-enoyl-ACP + Water | cytosol | - | 525337.3.peg.1319 or 525337.3.peg.1328 | -
10-methyl-dodecanoyl-ACPmalonyl-[acyl-carrier-protein] C-acyltransferase (decarboxylating) | 10-methyl-dodecanoyl-ACP + proton + Malonyl-[acyl-carrier protein] => 12-methyl-3-oxo-tetra-decanoyl-ACP + acyl carrier protein + carbon dioxide | cytosol | - | 525337.3.peg.1321 and 525337.3.peg.1326 | -
12-methyl-3-oxo-tetra-decanoyl-ACPNADP+ oxidoreductase | 12-methyl-3-oxo-tetra-decanoyl-ACP + proton + Nicotinamide adenine dinucleotide phosphate - reduced <=> 12-methyl-3-hydroxy-tetra-decanoyl-ACP + Nicotinamide adenine dinucleotide phosphate | cytosol | - | 525337.3.peg.1325 or 525337.3.peg.1374 | -
12-methyl-3-hydroxy-tetra-decanoyl-ACP hydro-lyase | 12-methyl-3-hydroxy-tetra-decanoyl-ACP => 12-methyl-trans-tetra-dec-2-enoyl-ACP + Water | cytosol | - | 525337.3.peg.1319 or 525337.3.peg.1328 | -
11-methyl-dodecanoyl-ACPmalonyl-[acyl-carrier-protein] C-acyltransferase (decarboxylating) | 11-methyl-dodecanoyl-ACP + proton + Malonyl-[acyl-carrier protein] => 13-methyl-3-oxo-tetra-decanoyl-ACP + acyl carrier protein + carbon dioxide | cytosol | - | 525337.3.peg.1321 and 525337.3.peg.1326 | -
13-methyl-3-oxo-tetra-decanoyl-ACPNADP+ oxidoreductase | 13-methyl-3-oxo-tetra-decanoyl-ACP + proton + Nicotinamide adenine dinucleotide phosphate - reduced <=> 13-methyl-3-hydroxy-tetra-decanoyl-ACP + Nicotinamide adenine dinucleotide phosphate | cytosol | - | 525337.3.peg.1325 or 525337.3.peg.1374 | -
13-methyl-3-hydroxy-tetra-decanoyl-ACP hydro-lyase | 13-methyl-3-hydroxy-tetra-decanoyl-ACP => 13-methyl-trans-tetra-dec-2-enoyl-ACP + Water | cytosol | - | 525337.3.peg.1319 or 525337.3.peg.1328 | -
3-oxoacyl-[acyl-carrier-protein] synthase (n-C12:0) | Decanoyl-ACP (n-C10:0ACP) + proton + Malonyl-[acyl-carrier protein] => 3-Oxododecanoyl-[acyl-carrier protein] + acyl carrier protein + carbon dioxide | cytosol | 2.3.1.86 | 525337.3.peg.1321 and 525337.3.peg.1326 | -
3-oxoacyl-[acyl-carrier-protein] reductase (n-C12:0) | 3-Oxododecanoyl-[acyl-carrier protein] + proton + Nicotinamide adenine dinucleotide phosphate - reduced <=> (R)-3-Hydroxydodecanoyl-[acyl-carrier protein] + Nicotinamide adenine dinucleotide phosphate | cytosol | 1.1.1.100, 2.3.1.-, 2.3.1.85 | 525337.3.peg.1325 or 525337.3.peg.1374 | -
3-hydroxyacyl-[acyl-carrier-protein] dehydratase (n-C12:0) | (R)-3-Hydroxydodecanoyl-[acyl-carrier protein] => Water + trans-Dodec-2-enoyl-[acyl-carrier protein] | cytosol | 2.3.1.-, 2.3.1.85, 2.3.1.86 | 525337.3.peg.1319 or 525337.3.peg.1328 | -
12-methyl-tridecanoyl-ACPmalonyl-[acyl-carrier-protein] C-acyltransferase (decarboxylating) | 12-methyl-tridecanoyl-ACP + proton + Malonyl-[acyl-carrier protein] => 14-methyl-3-oxo-pentadecanoyl-ACP + acyl carrier protein + carbon dioxide | cytosol | - | 525337.3.peg.1321 and 525337.3.peg.1326 | -
14-methyl-3-oxo-pentadecanoyl-ACPNADP+ oxidoreductase | 14-methyl-3-oxo-pentadecanoyl-ACP + proton + Nicotinamide adenine dinucleotide phosphate - reduced <=> 14-methyl-3-hydroxy-pentadecanoyl-ACP + Nicotinamide adenine dinucleotide phosphate | cytosol | - | 525337.3.peg.1325 or 525337.3.peg.1374 | -
14-methyl-3-hydroxy-pentadecanoyl-ACP hydro-lyase | 14-methyl-3-hydroxy-pentadecanoyl-ACP => 14-methyl-trans-pentadec-2-enoyl-ACP + Water | cytosol | - | 525337.3.peg.1319 or 525337.3.peg.1328 | -
12-methyl-tetra-decanoyl-ACPmalonyl-[acyl-carrier-protein] C-acyltransferase (decarboxylating) | 12-methyl-tetra-decanoyl-ACP + proton + Malonyl-[acyl-carrier protein] => 14-methyl-3-oxo-hexa-decanoyl-ACP + acyl carrier protein + carbon dioxide | cytosol | - | 525337.3.peg.1321 and 525337.3.peg.1326 | -
14-methyl-3-oxo-hexa-decanoyl-ACPNADP+ oxidoreductase | 14-methyl-3-oxo-hexa-decanoyl-ACP + proton + Nicotinamide adenine dinucleotide phosphate - reduced <=> 14-methyl-3-hydroxy-hexa-decanoyl-ACP + Nicotinamide adenine dinucleotide phosphate | cytosol | - | 525337.3.peg.1325 or 525337.3.peg.1374 | -
14-methyl-3-hydroxy-hexa-decanoyl-ACP hydro-lyase | 14-methyl-3-hydroxy-hexa-decanoyl-ACP => 14-methyl-trans-hexa-dec-2-enoyl-ACP + Water | cytosol | - | 525337.3.peg.1319 or 525337.3.peg.1328 | -
13-methyl-tetra-decanoyl-ACPmalonyl-[acyl-carrier-protein] C-acyltransferase (decarboxylating) | 13-methyl-tetra-decanoyl-ACP + proton + Malonyl-[acyl-carrier protein] => 15-methyl-3-oxo-hexa-decanoyl-ACP + acyl carrier protein + carbon dioxide | cytosol | - | 525337.3.peg.1321 and 525337.3.peg.1326 | -
15-methyl-3-oxo-hexa-decanoyl-ACPNADP+ oxidoreductase | 15-methyl-3-oxo-hexa-decanoyl-ACP + proton + Nicotinamide adenine dinucleotide phosphate - reduced <=> 15-methyl-3-hydroxy-hexa-decanoyl-ACP + Nicotinamide adenine dinucleotide phosphate | cytosol | - | 525337.3.peg.1325 or 525337.3.peg.1374 | -
15-methyl-3-hydroxy-hexa-decanoyl-ACP hydro-lyase | 15-methyl-3-hydroxy-hexa-decanoyl-ACP => 15-methyl-trans-hexa-dec-2-enoyl-ACP + Water | cytosol | - | 525337.3.peg.1319 or 525337.3.peg.1328 | -
3-oxoacyl-[acyl-carrier-protein] synthase (n-C16:0) | proton + Malonyl-[acyl-carrier protein] + Myristoyl-ACP (n-C14:0ACP) => 3-Oxohexadecanoyl-[acyl-carrier protein] + acyl carrier protein + carbon dioxide | cytosol | 2.3.1.86 | 525337.3.peg.1321 and 525337.3.peg.1326 | -
3-oxoacyl-[acyl-carrier-protein] reductase (n-C16:0) | 3-Oxohexadecanoyl-[acyl-carrier protein] + proton + Nicotinamide adenine dinucleotide phosphate - reduced <=> R-3-hydroxypalmitoyl-[acyl-carrier protein] + Nicotinamide adenine dinucleotide phosphate | cytosol | 1.1.1.100, 2.3.1.-, 2.3.1.85 | 525337.3.peg.1325 or 525337.3.peg.1374 | -
3-hydroxyacyl-[acyl-carrier-protein] dehydratase (n-C16:0) | R-3-hydroxypalmitoyl-[acyl-carrier protein] => Water + trans-Hexadec-2-enoyl-[acyl-carrier protein] | cytosol | 2.3.1.-, 2.3.1.85, 2.3.1.86 | 525337.3.peg.1319 or 525337.3.peg.1328 | -
3-oxoacyl-[acyl-carrier-protein] synthase (n-C18:0) | proton + Malonyl-[acyl-carrier protein] + Palmitoyl-ACP (n-C16:0ACP) => 3-Oxooctadecanoyl-[acyl-carrier protein] + acyl carrier protein + carbon dioxide | cytosol | 2.3.1.41 | 525337.3.peg.1321 and 525337.3.peg.1326 | -
3-oxoacyl-[acyl-carrier-protein] reductase (n-C18:0) | 3-Oxooctadecanoyl-[acyl-carrier protein] + proton + Nicotinamide adenine dinucleotide phosphate - reduced <=> (R)-3-Hydroxyoctadecanoyl-[acyl-carrier protein] + Nicotinamide adenine dinucleotide phosphate | cytosol | 1.1.1.100 | 525337.3.peg.1325 or 525337.3.peg.1374 | -
3-hydroxyacyl-[acyl-carrier-protein] dehydratase (n-C18:0) | (R)-3-Hydroxyoctadecanoyl-[acyl-carrier protein] => Water + trans-octadec-2-enoyl-[acyl-carrier protein] | cytosol | 2.3.1.-, 4.2.1.-, 4.2.1.61 | 525337.3.peg.1319 or 525337.3.peg.1328 | -
2-methylpropionyl-ACPmalonyl-[acyl-carrier-protein] C-acyltransferase (decarboxylating) | 2-methylpropionyl-ACP,isobutyryl-ACP + proton + Malonyl-[acyl-carrier protein] => 4-methyl-3-oxo-pentanoyl-ACP + acyl carrier protein + carbon dioxide | cytosol | - | 525337.3.peg.1321 and 525337.3.peg.1326 | -
4-methyl-3-oxo-pentanoyl-ACPNADP+ oxidoreductase | 4-methyl-3-oxo-pentanoyl-ACP + proton + Nicotinamide adenine dinucleotide phosphate - reduced <=> 4-methyl-3-hydroxy-pentanoyl-ACP + Nicotinamide adenine dinucleotide phosphate | cytosol | - | 525337.3.peg.1325 or 525337.3.peg.1374 | -
4-methyl-3-hydroxy-pentanoyl-ACP hydro-lyase | 4-methyl-3-hydroxy-pentanoyl-ACP => 4-methyl-trans-pent-2-enoyl-ACP + Water | cytosol | - | 525337.3.peg.1319 or 525337.3.peg.1328 | -
3-methylbutanoyl-ACPmalonyl-[acyl-carrier-protein] C-acyltransferase (decarboxylating) | 3-methylbutanoyl-ACP,isovaleryl-ACP + proton + Malonyl-[acyl-carrier protein] => 5-methyl-3-oxo-hexanoyl-ACP + acyl carrier protein + carbon dioxide | cytosol | - | 525337.3.peg.1321 and 525337.3.peg.1326 | -
5-methyl-3-oxo-hexanoyl-ACPNADP+ oxidoreductase | 5-methyl-3-oxo-hexanoyl-ACP + proton + Nicotinamide adenine dinucleotide phosphate - reduced <=> 5-methyl-3-hydroxy-hexanoyl-ACP + Nicotinamide adenine dinucleotide phosphate | cytosol | - | 525337.3.peg.1325 or 525337.3.peg.1374 | -
5-methyl-3-hydroxy-hexanoyl-ACP hydro-lyase | 5-methyl-3-hydroxy-hexanoyl-ACP => 5-methyl-trans-hex-2-enoyl-ACP + Water | cytosol | - | 525337.3.peg.1319 or 525337.3.peg.1328 | -
4-methyl-3-oxo-hexanoyl-ACPmalonyl-[acyl-carrier-protein] C-acyltransferase (decarboxylating) | 2-methylbutanoyl-ACP,2-methylbutyryl-ACP + proton + Malonyl-[acyl-carrier protein] => 4-methyl-3-oxo-hexanoyl-ACP + acyl carrier protein + carbon dioxide | cytosol | - | 525337.3.peg.1321 and 525337.3.peg.1326 | -
4-methyl-3-oxo-hexanoyl-ACPNADP+ oxidoreductase | 4-methyl-3-oxo-hexanoyl-ACP + proton + Nicotinamide adenine dinucleotide phosphate - reduced <=> 4-methyl-3-hydroxy-hexanoyl-ACP + Nicotinamide adenine dinucleotide phosphate | cytosol | - | 525337.3.peg.1325 or 525337.3.peg.1374 | -
4-methyl-3-hydroxy-hexanoyl-ACP hydro-lyase | 4-methyl-3-hydroxy-hexanoyl-ACP => 4-methyl-trans-hex-2-enoyl-ACP + Water | cytosol | - | 525337.3.peg.1319 or 525337.3.peg.1328 | -
4-methyl-pentanoyl-ACPmalonyl-[acyl-carrier-protein] C-acyltransferase (decarboxylating) | 4-methyl-pentanoyl-ACP + proton + Malonyl-[acyl-carrier protein] => 6-methyl-3-oxo-heptanoyl-ACP + acyl carrier protein + carbon dioxide | cytosol | - | 525337.3.peg.1321 and 525337.3.peg.1326 | -
6-methyl-3-oxo-heptanoyl-ACPNADP+ oxidoreductase | 6-methyl-3-oxo-heptanoyl-ACP + proton + Nicotinamide adenine dinucleotide phosphate - reduced <=> 6-methyl-3-hydroxy-heptanoyl-ACP + Nicotinamide adenine dinucleotide phosphate | cytosol | - | 525337.3.peg.1325 or 525337.3.peg.1374 | -
6-methyl-3-hydroxy-heptanoyl-ACP hydro-lyase | 6-methyl-3-hydroxy-heptanoyl-ACP => 6-methyl-trans-hept-2-enoyl-ACP + Water | cytosol | - | 525337.3.peg.1319 or 525337.3.peg.1328 | -
4-methyl-hexanoyl-ACPmalonyl-[acyl-carrier-protein] C-acyltransferase (decarboxylating) | 4-methyl-hexanoyl-ACP + proton + Malonyl-[acyl-carrier protein] => 6-methyl-3-oxo-octanoyl-ACP + acyl carrier protein + carbon dioxide | cytosol | - | 525337.3.peg.1321 and 525337.3.peg.1326 | -
6-methyl-3-oxo-octanoyl-ACPNADP+ oxidoreductase | 6-methyl-3-oxo-octanoyl-ACP + proton + Nicotinamide adenine dinucleotide phosphate - reduced <=> 6-methyl-3-hydroxy-octanoyl-ACP + Nicotinamide adenine dinucleotide phosphate | cytosol | - | 525337.3.peg.1325 or 525337.3.peg.1374 | -
6-methyl-3-hydroxy-octanoyl-ACP hydro-lyase | 6-methyl-3-hydroxy-octanoyl-ACP => 6-methyl-trans-oct-2-enoyl-ACP + Water | cytosol | - | 525337.3.peg.1319 or 525337.3.peg.1328 | -
5-methyl-hexanoyl-ACPmalonyl-[acyl-carrier-protein] C-acyltransferase (decarboxylating) | 5-methyl-hexanoyl-ACP + proton + Malonyl-[acyl-carrier protein] => 7-methyl-3-oxo-octanoyl-ACP + acyl carrier protein + carbon dioxide | cytosol | - | 525337.3.peg.1321 and 525337.3.peg.1326 | -
7-methyl-3-oxo-octanoyl-ACPNADP+ oxidoreductase | 7-methyl-3-oxo-octanoyl-ACP + proton + Nicotinamide adenine dinucleotide phosphate - reduced <=> 7-methyl-3-hydroxy-octanoyl-ACP + Nicotinamide adenine dinucleotide phosphate | cytosol | - | 525337.3.peg.1325 or 525337.3.peg.1374 | -
7-methyl-3-hydroxy-octanoyl-ACP hydro-lyase | 7-methyl-3-hydroxy-octanoyl-ACP => 7-methyl-trans-oct-2-enoyl-ACP + Water | cytosol | - | 525337.3.peg.1319 or 525337.3.peg.1328 | -
3-oxoacyl-[acyl-carrier-protein] synthase (n-C6:0) | Butyryl-ACP (n-C4:0ACP) + proton + Malonyl-[acyl-carrier protein] => 3-Oxohexanoyl-[acyl-carrier protein] + acyl carrier protein + carbon dioxide | cytosol | 2.3.1.86 | 525337.3.peg.1321 and 525337.3.peg.1326 | -
3-oxoacyl-[acyl-carrier-protein] reductase (n-C6:0) | 3-Oxohexanoyl-[acyl-carrier protein] + proton + Nicotinamide adenine dinucleotide phosphate - reduced <=> (R)-3-Hydroxyhexanoyl-[acyl-carrier protein] + Nicotinamide adenine dinucleotide phosphate | cytosol | 1.1.1.100, 2.3.1.-, 2.3.1.85 | 525337.3.peg.1325 or 525337.3.peg.1374 | -
3-hydroxyacyl-[acyl-carrier-protein] dehydratase (n-C6:0) | (R)-3-Hydroxyhexanoyl-[acyl-carrier protein] => Water + trans-Hex-2-enoyl-[acyl-carrier protein] | cytosol | 2.3.1.-, 2.3.1.85, 2.3.1.86 | 525337.3.peg.1319 or 525337.3.peg.1328 | -
6-methyl-heptanoyl-ACPmalonyl-[acyl-carrier-protein] C-acyltransferase (decarboxylating) | 6-methyl-heptanoyl-ACP + proton + Malonyl-[acyl-carrier protein] => 8-methyl-3-oxo-nonanoyl-ACP + acyl carrier protein + carbon dioxide | cytosol | - | 525337.3.peg.1321 and 525337.3.peg.1326 | -
8-methyl-3-oxo-nonanoyl-ACPNADP+ oxidoreductase | 8-methyl-3-oxo-nonanoyl-ACP + proton + Nicotinamide adenine dinucleotide phosphate - reduced <=> 8-methyl-3-hydroxy-nonanoyl-ACP + Nicotinamide adenine dinucleotide phosphate | cytosol | - | 525337.3.peg.1325 or 525337.3.peg.1374 | -
8-methyl-3-hydroxy-nonanoyl-ACP hydro-lyase | 8-methyl-3-hydroxy-nonanoyl-ACP => 8-methyl-trans-non-2-enoyl-ACP + Water | cytosol | - | 525337.3.peg.1319 or 525337.3.peg.1328 | -
6-methyl-octanoyl-ACPmalonyl-[acyl-carrier-protein] C-acyltransferase (decarboxylating) | 6-methyl-octanoyl-ACP + proton + Malonyl-[acyl-carrier protein] => 8-methyl-3-oxo-decanoyl-ACP + acyl carrier protein + carbon dioxide | cytosol | - | 525337.3.peg.1321 and 525337.3.peg.1326 | -
8-methyl-3-oxo-decanoyl-ACPNADP+ oxidoreductase | 8-methyl-3-oxo-decanoyl-ACP + proton + Nicotinamide adenine dinucleotide phosphate - reduced <=> 8-methyl-3-hydroxy-decanoyl-ACP + Nicotinamide adenine dinucleotide phosphate | cytosol | - | 525337.3.peg.1325 or 525337.3.peg.1374 | -
8-methyl-3-hydroxy-decanoyl-ACP hydro-lyase | 8-methyl-3-hydroxy-decanoyl-ACP => 8-methyl-trans-dec-2-enoyl-ACP + Water | cytosol | - | 525337.3.peg.1319 or 525337.3.peg.1328 | -
7-methyl-octanoyl-ACPmalonyl-[acyl-carrier-protein] C-acyltransferase (decarboxylating) | 7-methyl-octanoyl-ACP + proton + Malonyl-[acyl-carrier protein] => 9-methyl-3-oxo-decanoyl-ACP + acyl carrier protein + carbon dioxide | cytosol | - | 525337.3.peg.1321 and 525337.3.peg.1326 | -
9-methyl-3-oxo-decanoyl-ACPNADP+ oxidoreductase | 9-methyl-3-oxo-decanoyl-ACP + proton + Nicotinamide adenine dinucleotide phosphate - reduced <=> 9-methyl-3-hydroxy-decanoyl-ACP + Nicotinamide adenine dinucleotide phosphate | cytosol | - | 525337.3.peg.1325 or 525337.3.peg.1374 | -
9-methyl-3-hydroxy-decanoyl-ACP hydro-lyase | 9-methyl-3-hydroxy-decanoyl-ACP => 9-methyl-trans-dec-2-enoyl-ACP + Water | cytosol | - | 525337.3.peg.1319 or 525337.3.peg.1328 | -
3-oxoacyl-[acyl-carrier-protein] synthase (n-C8:0) | proton + Hexanoyl-ACP (n-C6:0ACP) + Malonyl-[acyl-carrier protein] => 3-Oxooctanoyl-[acyl-carrier protein] + acyl carrier protein + carbon dioxide | cytosol | 2.3.1.86 | 525337.3.peg.1321 and 525337.3.peg.1326 | -
3-oxoacyl-[acyl-carrier-protein] reductase (n-C8:0) | 3-Oxooctanoyl-[acyl-carrier protein] + proton + Nicotinamide adenine dinucleotide phosphate - reduced <=> (R)-3-Hydroxyoctanoyl-[acyl-carrier protein] + Nicotinamide adenine dinucleotide phosphate | cytosol | 1.1.1.100, 2.3.1.-, 2.3.1.85 | 525337.3.peg.1325 or 525337.3.peg.1374 | -
3-hydroxyacyl-[acyl-carrier-protein] dehydratase (n-C8:0) | (R)-3-Hydroxyoctanoyl-[acyl-carrier protein] => Water + trans-Oct-2-enoyl-[acyl-carrier protein] | cytosol | 2.3.1.-, 2.3.1.85, 2.3.1.86 | 525337.3.peg.1319 or 525337.3.peg.1328 | -
8-methyl-decanoyl-ACPmalonyl-[acyl-carrier-protein] C-acyltransferase (decarboxylating) | 8-methyl-decanoyl-ACP + proton + Malonyl-[acyl-carrier protein] => 10-methyl-3-oxo-dodecanoyl-ACP + acyl carrier protein + carbon dioxide | cytosol | - | 525337.3.peg.1321 and 525337.3.peg.1326 | -
10-methyl-3-oxo-dodecanoyl-ACPNADP+ oxidoreductase | 10-methyl-3-oxo-dodecanoyl-ACP + proton + Nicotinamide adenine dinucleotide phosphate - reduced <=> 10-methyl-3-hydroxy-dodecanoyl-ACP + Nicotinamide adenine dinucleotide phosphate | cytosol | - | 525337.3.peg.1325 or 525337.3.peg.1374 | -
10-methyl-3-hydroxy-dodecanoyl-ACP hydro-lyase | 10-methyl-3-hydroxy-dodecanoyl-ACP => 10-methyl-trans-dodec-2-enoyl-ACP + Water | cytosol | - | 525337.3.peg.1319 or 525337.3.peg.1328 | -
8-methyl-nonanoyl-ACPmalonyl-[acyl-carrier-protein] C-acyltransferase (decarboxylating) | 8-methyl-nonanoyl-ACP + proton + Malonyl-[acyl-carrier protein] => 10-methyl-3-oxo-undecanoyl-ACP + acyl carrier protein + carbon dioxide | cytosol | - | 525337.3.peg.1321 and 525337.3.peg.1326 | -
10-methyl-3-oxo-undecanoyl-ACPNADP+ oxidoreductase | 10-methyl-3-oxo-undecanoyl-ACP + proton + Nicotinamide adenine dinucleotide phosphate - reduced <=> 10-methyl-3-hydroxy-undecanoyl-ACP + Nicotinamide adenine dinucleotide phosphate | cytosol | - | 525337.3.peg.1325 or 525337.3.peg.1374 | -
10-methyl-3-hydroxy-undecanoyl-ACP hydro-lyase | 10-methyl-3-hydroxy-undecanoyl-ACP => 10-methyl-trans-undec-2-enoyl-ACP + Water | cytosol | - | 525337.3.peg.1319 or 525337.3.peg.1328 | -
9-methyl-decanoyl-ACPmalonyl-[acyl-carrier-protein] C-acyltransferase (decarboxylating) | 9-methyl-decanoyl-ACP + proton + Malonyl-[acyl-carrier protein] => 11-methyl-3-oxo-dodecanoyl-ACP + acyl carrier protein + carbon dioxide | cytosol | - | 525337.3.peg.1321 and 525337.3.peg.1326 | -
11-methyl-3-oxo-dodecanoyl-ACPNADP+ oxidoreductase | 11-methyl-3-oxo-dodecanoyl-ACP + proton + Nicotinamide adenine dinucleotide phosphate - reduced <=> 11-methyl-3-hydroxy-dodecanoyl-ACP + Nicotinamide adenine dinucleotide phosphate | cytosol | - | 525337.3.peg.1325 or 525337.3.peg.1374 | -
11-methyl-3-hydroxy-dodecanoyl-ACP hydro-lyase | 11-methyl-3-hydroxy-dodecanoyl-ACP => 11-methyl-trans-dodec-2-enoyl-ACP + Water | cytosol | - | 525337.3.peg.1319 or 525337.3.peg.1328 | -
fatty-acid--CoA ligase (tetradecanoate) | ATP + Coenzyme A + tetradecanoate (n-C14:0) <=> AMP + Diphosphate + Tetradecanoyl-CoA (n-C14:0CoA) | cytosol | - | 525337.3.peg.1264 | -
fatty-acid--CoA ligase (hexadecanoate) | ATP + Coenzyme A + Hexadecanoate (n-C16:0) <=> AMP + Palmitoyl-CoA (n-C16:0CoA) + Diphosphate | cytosol | 6.2.1.3 | 525337.3.peg.1264 | -
Fatty-Acid- Coenzyme A Ligase (Hexadecenoate) | ATP + Coenzyme A + Hexadecenoate (n-C16:1) <=> AMP + Hexadecenoyl-CoA (n-C16:1CoA) + Diphosphate | cytosol | - | 525337.3.peg.1264 | -
fatty-acid--CoA ligase (octadecanoate) | ATP + Coenzyme A + octadecanoate (n-C18:0) <=> AMP + Diphosphate + Stearoyl-CoA (n-C18:0CoA) | cytosol | 6.2.1.3 | 525337.3.peg.1264 | -
fatty-acid--CoA ligase (octadecenoate) | ATP + Coenzyme A + octadecenoate (n-C18:1) <=> AMP + Octadecenoyl-CoA (n-C18:1CoA) + Diphosphate | cytosol | - | 525337.3.peg.1264 | -
fatty-acid--CoA ligase (ANTEISO15) | ATP + Coenzyme A + Fatty acid (Anteiso-C15:0) <=> fa4coa,Anteiso-C15:0 CoA Anteisopentadecanoyl-CoA + AMP + Diphosphate | cytosol | - | 525337.3.peg.1264 | -
fatty-acid--CoA ligase (ANTEISO17) | ATP + Coenzyme A + Fatty acid (Anteiso-C17:0) <=> fa12coa,Anteiso-C17:0 CoA Anteisoheptadecanoyl-CoA + AMP + Diphosphate | cytosol | - | 525337.3.peg.1264 | -
fatty-acid--CoA ligase (ISO14) | ATP + Coenzyme A + Fatty acid (Iso-C14:0) <=> AMP + fa1coa,Iso-C14:0 CoA Isotetradecanoyl-CoA + Diphosphate | cytosol | - | 525337.3.peg.1264 | -
fatty-acid--CoA ligase (ISO15) | ATP + Coenzyme A + Fatty acid (Iso-C15:0) <=> AMP + fa3coa,Iso-C15:0 CoA Isopentadecanoyl-CoA + Diphosphate | cytosol | - | 525337.3.peg.1264 | -
fatty-acid--CoA ligase (ISO16) | ATP + Coenzyme A + Fatty acid (iso-C16:0) <=> AMP + fa6coa,Iso-C16:0 CoA Isohexadecanoyl-CoA + Diphosphate | cytosol | - | 525337.3.peg.1264 | -
fatty-acid--CoA ligase (ISO17) | ATP + Coenzyme A + Fatty acid (Iso-C17:0) <=> AMP + fa11coa, Iso-C17:0 CoA Isoheptadecanoyl-CoA + Diphosphate | cytosol | - | 525337.3.peg.1264 | -
beta-ketoacyl-ACP synthase | Acetyl-ACP + proton + Malonyl-[acyl-carrier protein] => acyl carrier protein + Acetoacetyl-ACP + carbon dioxide | cytosol | 2.3.1.-, 2.3.1.179, 2.3.1.180 | 525337.3.peg.1321 and 525337.3.peg.1326 | -
3-oxoacyl-[acyl-carrier-protein] reductase (n-C4:0) | Acetoacetyl-ACP + proton + Nicotinamide adenine dinucleotide phosphate - reduced <=> (3R)-3-Hydroxyacyl-[acyl-carrier protein] + Nicotinamide adenine dinucleotide phosphate | cytosol | 1.1.1.100 | 525337.3.peg.1325 or 525337.3.peg.1374 | -
3-hydroxyacyl-[acyl-carrier-protein] dehydratase (n-C4:0) | (3R)-3-Hydroxyacyl-[acyl-carrier protein] => But-2-enoyl-[acyl-carrier protein] + Water | cytosol | 4.2.1.58 | 525337.3.peg.1319 or 525337.3.peg.1328 | -
3-hydroxy-palmetoyl-ACP synthesis | 2 proton + Malonyl-[acyl-carrier protein] + Myristoyl-ACP (n-C14:0ACP) + Nicotinamide adenine dinucleotide phosphate - reduced => R-3-hydroxypalmitoyl-[acyl-carrier protein] + acyl carrier protein + carbon dioxide + Nicotinamide adenine dinucleotide phosphate | cytosol | - | - | -

Genes: 525337.3.peg.1319, 525337.3.peg.1328, 525337.3.peg.1325, 525337.3.peg.1374, 525337.3.peg.1321, 525337.3.peg.1326, 525337.3.peg.1264

Subsystem: Fatty acid synthesis